One subsystem of Gut microbiome atlas model msp_1138, a genome-scale metabolic model of [Clostridium] sp. CAG:628 (metagenomic species pangenome msp_1138): 3 reactions.
The model file names no subsystems; reactions are grouped by the subsystem or pathway that their identifiers have in BiGG, VMH, KEGG or MetaCyc, so a group may be only a fragment of its pathway.

1. rxn03552, EC 1.2.1.3
   H2O + 3-Chloroallyl aldehyde -> 3 H+ + trans-3-Chloroacrylic acid  (cytosol)

2. Chloroacetaldehyde:NAD+ oxidoreductase, EC 1.2.1.3
   H2O + NAD + 2-Chloroethanal -> NADH + 2 H+ + Chloroacetic acid  (cytosol)

3. rxn06890, EC 1.2.1.3
   H2O + cis-3-Chloroallyl aldehyde -> 3 H+ + cis-3-Chloroacrylic acid  (cytosol)

Subsystem: Chloroalkane and chloroalkene degradation